Galactose metabolism in Bradyrhizobium yuanmingense CCBAU 35157
Subsystem of AGORA2 Bradyrhizobium yuanmingense CCBAU 35157, a genome-scale metabolic model of Bradyrhizobium yuanmingense CCBAU 35157, version 2.01. It holds 4 reactions and 14 genes.

1. 2-dehydro-3-deoxygalactonokinase (DDGALK), EC 2.7.1.58
   2-Dehydro-3-deoxy-D-galactonate + ATP -> 2-Dehydro-3-deoxy-D-galactonate 6-phosphate + ADP + H+  (cytosol)
   Genes: IC46_RS22585

2. 2-dehydro-3-deoxy-6-phosphogalactonate aldolase (DDPGALA), EC 4.1.2.21
   2-Dehydro-3-deoxy-D-galactonate 6-phosphate <-> Glyceraldehyde 3-phosphate + Pyruvate  (cytosol)
   Genes: IC46_RS22590

3. UTP-Glucose-1-Phosphate Uridylyltransferase (GALU), EC 2.7.7.9
   D-Glucose 1-phosphate + H+ + UTP <-> Diphosphate + UDPglucose  (cytosol)
   Genes: IC46_RS03040

4. UDPglucose 4-Epimerase (UDPG4E), EC 5.1.3.2
   UDPglucose <-> UDP-D-galactose(2-)  (cytosol)
   Genes: IC46_RS13190 or IC46_RS36105 or IC46_RS25640 or IC46_RS25100 or IC46_RS18240 or IC46_RS01600 or IC46_RS25110 or IC46_RS36145 or IC46_RS10580 or IC46_RS13955 or IC46_RS30690